Path2Models BMID000000141779: Reactions with no subsystem (part 4 of 4)
Organism: Streptococcus pyogenes serotype M28 (strain MGAS6180)
547 reactions and 323 genes.

- H2O + acetyl-CoA(4-) + acetoacetyl-CoA <-> H(+) + CoA + (3S)-3-hydroxy-3-methylglutaryl-CoA(5-) in the intracellular. MNXR61984_i (EC 2.3.3.10), encoded by MetaCyc_GHAD_720_MONOMER.
- CoA + acetoacetyl-CoA <-> 2 acetyl-CoA(4-) in the intracellular. MNXR61851_i (EC 2.3.1.9), encoded by MetaCyc_GHAD_164_MONOMER or MetaCyc_GHAD_473_MONOMER or MetaCyc_GHAD_1450_MONOMER.
- CoA + 2-methylacetoacetyl-CoA(4-) <-> acetyl-CoA(4-) + propanoyl-CoA in the intracellular. MNXR62028_i (EC 2.3.1.9), encoded by MetaCyc_GHAD_164_MONOMER or MetaCyc_GHAD_473_MONOMER or MetaCyc_GHAD_1450_MONOMER.
- CoA + β-ketovaleryl-CoA <-> acetyl-CoA(4-) + propanoyl-CoA in the intracellular. MNXR62625_i (EC 2.3.1.9), encoded by MetaCyc_GHAD_164_MONOMER or MetaCyc_GHAD_473_MONOMER or MetaCyc_GHAD_1450_MONOMER.
- H2O + 3-[(3aS,4S,5R,7aS)-5-hydroxy-7a-methyl-1-oxo-octahydro-1H-inden-4-yl]-3-oxopropanoyl-CoA <-> H(+) + 3-[(3aS,4S,5R,7aS)-5-hydroxy-7a-methyl-1-oxo-octahydro-1H-indene-4-carboxylate + acetyl-CoA(4-) in the intracellular. MNXR22346_i (EC 3.1.2.-), no gene assigned.
- H(+) + CoA + N-acetylphosphinatothricinate(2-) <-> acetyl-CoA(4-) + phosphinothricin(1-) in the intracellular. acetyl-CoA:phosphinothricin N-acetyltransferase (EC 2.3.1.183), encoded by MetaCyc_GHAD_896_MONOMER.
- CoA + 3-oxo-fatty acyl-CoA(4-) <-> acetyl-CoA(4-) + a 2,3,4-saturated fatty acyl CoA in the intracellular. MNXR61995_i (EC 2.3.1.16), encoded by MetaCyc_GHAD_1450_MONOMER.
- an oxidized electron-transfer flavoprotein + a 2,3,4-saturated fatty acyl CoA <-> a reduced electron-transfer flavoprotein + a trans-2-enoyl-CoA in the intracellular. MNXR61857_i (EC 1.3.8.-), no gene assigned.
- an oxidized electron-transfer flavoprotein + 2-methylbutanoyl-CoA <-> a reduced electron-transfer flavoprotein + 2-methylbut-2-enoyl-CoA in the intracellular. MNXR36760_i (EC 1.3.8.5), no gene assigned.
- crotonoyl-CoA(4-) + a reduced electron-transfer flavoprotein <-> an oxidized electron-transfer flavoprotein + butanoyl-CoA in the intracellular. MNXR20180_i (EC 1.3.8.1), no gene assigned.
- acetoacetate + butanoyl-CoA <-> butyrate + acetoacetyl-CoA in the intracellular. MNXR61623_i (EC 2.8.3.9), encoded by MetaCyc_GHAD_1451_MONOMER.
- a cis-3-enoyl-CoA <-> a trans-2-enoyl-CoA in the intracellular. MNXR20332_i (EC 5.3.3.8), no gene assigned.
- CoA + a ribosomal protein-N-acetyl-L-alanine <-> acetyl-CoA(4-) + a ribosomal protein-L-alanine in the intracellular. MNXR19372_i (EC 2.3.1.128), encoded by MetaCyc_GHAD_1153_MONOMER or MetaCyc_GHAD_1650_MONOMER.
- CoA + 3-oxo-5,6-dehydrosuberyl-CoA <-> acetyl-CoA(4-) + 2,3-dehydroadipyl-CoA in the intracellular. MNXR63950_i (EC 2.3.1.16, 2.3.1.n11), encoded by MetaCyc_GHAD_1450_MONOMER.
- H2O + 2,3-dehydroadipyl-CoA <-> 3-hydroxyadipyl-CoA in the intracellular. MNXR63951_i (EC 4.2.1.17), encoded by MetaCyc_GHAD_1551_MONOMER.
- CoA + 3-oxoadipyl-CoA(5-) <-> acetyl-CoA(4-) + succinyl-CoA in the intracellular. MNXR63213_i (EC 2.3.1.174), encoded by MetaCyc_GHAD_164_MONOMER.
- Thiamine diphosphate + a [pyruvate dehydrogenase E2 protein] N6-S-acetyldihydrolipoyl-L-lysine <-> a [pyruvate dehydrogenase E2 protein] N6-lipoyl-L-lysine + 2-Hydroxyethyl-ThPP in the intracellular. MNXR62612_i, encoded by MetaCyc_GHAD_786_MONOMER or MetaCyc_GHAD_787_MONOMER.
- H(+) + isobutyryl-CoA + FAD <-> H(+) + FADH2 + methylacrylyl-CoA in the intracellular. MNXR62024_i (EC 1.3.8.-), no gene assigned.
- H2O + methylacrylyl-CoA <-> 3-hydroxy-2-methylpropanoyl-CoA(4-) in the intracellular. MNXR62029_i (EC 4.2.1.17), encoded by MetaCyc_GHAD_1551_MONOMER.
- H(+) + CoA + 3-hydroxy-2-isobutyrate <-> 3-hydroxy-2-methylpropanoyl-CoA(4-) + H2O in the intracellular. 3-Hydroxy-2-methylpropanoyl-CoA hydrolase (EC 3.1.2.4), encoded by MetaCyc_GHAD_1551_MONOMER.
- (5-hydroxyindol-3-yl)acetaldehyde + L-cysteine zwitterion <-> 5-hydroxyindole thiazolidine carboxylate + H2O in the intracellular. MNXR21031_i, no gene assigned.
- L-cysteine zwitterion + an L-cysteine desulfurase <-> L-alanine zwitterion + an [L-cysteine desulfurase]-S-sulfanyl-L-cysteine in the intracellular. MNXR24160_i (EC 2.8.1.7), no gene assigned.
- AMP + an L-cysteine desulfurase + a thiocarboxy-adenylated-[ThiS-Protein] <-> an [L-cysteine desulfurase]-S-sulfanyl-L-cysteine + a carboxy-adenylated-[ThiS sulfur-carrier protein] in the intracellular. MNXR22265_i, no gene assigned.
- H2O + a tRNA precursor <-> mature tRNA + a single-stranded oligoribonucleotide in the intracellular. MNXR61653_i (EC 3.1.26.11), encoded by MetaCyc_GHAD_761_MONOMER.
- H2O + S-(2-hydroxyacyl)glutathione <-> glutathione + 2-hydroxy carboxylate in the intracellular. S-(2-Hydroxyacyl)glutathione hydrolase (EC 3.1.2.6), encoded by MetaCyc_GHAD_565_MONOMER.
- H(+) + 2,4-dinitrophenyl-S-glutathione + Cl(-) <-> 1-chloro-2,4-dinitrobenzene + glutathione in the intracellular. MNXR61974_i (EC 2.5.1.18), encoded by MetaCyc_GHAD_755_MONOMER.
- glutathione + 4-hydroxynon-2-enal <-> 4-hydroxy-2-nonenal-glutathione conjugate in the intracellular. MNXR63158_i (EC 2.5.1.18), encoded by MetaCyc_GHAD_755_MONOMER.
- glutathione + RX <-> HX + a glutathione-toxin conjugate in the intracellular. MNXR20437_i (EC 2.5.1.18), encoded by MetaCyc_GHAD_755_MONOMER.
- (S)-4,5-dihydroxypentane-2,3-dione <-> (2S,4S)-2-methyl-2,4-dihydroxydihydrofuran-3-one in the intracellular. MNXR20792_i, no gene assigned.
- H2O + (2S,4S)-2-methyl-2,4-dihydroxydihydrofuran-3-one <-> (2S,4S)-2-methyl-2,3,3,4-tetrahydroxytetrahydrofuran in the intracellular. MNXR20794_i, no gene assigned.
- H2O + 6-phosphonato-beta-D-glucosyl-(1->4)-D-glucose(2-) <-> beta-D-glucose + beta-D-glucose 6-phosphate(2-) in the intracellular. MNXR61839_i (EC 3.2.1.86), encoded by MetaCyc_GHAD_510_MONOMER.
- beta-D-glucose + alpha-D-glucose 1,6-bisphosphate(4-) <-> 2 alpha-D-glucose 1-phosphate(2-) in the intracellular. MNXR32864_i (EC 2.7.1.41), encoded by MetaCyc_GHAD_560_MONOMER.
- a long-linear glucan + phosphate <-> a long-linear glucan + alpha-D-glucose 1-phosphate(2-) in the intracellular. MNXR37629_i (EC 2.4.1.1), encoded by MetaCyc_GHAD_518_MONOMER or MetaCyc_GHAD_1092_MONOMER.
- a large-branched glucan + H2O <-> a long-linear glucan in the intracellular. MNXR22479_i (EC 3.2.1.41), encoded by MetaCyc_GHAD_1740_MONOMER.
- H2O + a long-linear glucan <-> a short glucan in the intracellular. MNXR22480_i (EC 3.2.1.1), encoded by MetaCyc_GHAD_1102_MONOMER.
- a long-linear glucan + alpha-D-glucose <-> a short glucan in the intracellular. MNXR22483_i (EC 2.4.1.25), encoded by MetaCyc_GHAD_1093_MONOMER.
- alpha-maltotetraose + alpha-D-glucose 1-phosphate(2-) <-> glycogen + phosphate in the intracellular. MNXR37145_i (EC 2.4.1.1), encoded by MetaCyc_GHAD_518_MONOMER or MetaCyc_GHAD_1092_MONOMER.
- limit dextrin + alpha-D-glucose 1-phosphate(2-) <-> glycogen + phosphate in the intracellular. MNXR61973_i (EC 2.4.1.1), encoded by MetaCyc_GHAD_518_MONOMER or MetaCyc_GHAD_1092_MONOMER.
- linear maltodextrin + phosphate <-> linear maltodextrin + alpha-D-glucose 1-phosphate(2-) in the intracellular. 1,4-alpha-D-Glucan:orthophosphate alpha-D-glucosyltransferase (EC 2.4.1.1), encoded by MetaCyc_GHAD_518_MONOMER or MetaCyc_GHAD_1092_MONOMER.
- linear maltodextrin + alpha-D-glucose <-> linear maltodextrin + beta-maltose in the intracellular. MNXR62566_i (EC 2.4.1.25), encoded by MetaCyc_GHAD_1093_MONOMER.
- starch + H2O <-> glucose + beta-maltose in the intracellular. MNXR61672_i (EC 3.2.1.1), encoded by MetaCyc_GHAD_1102_MONOMER.
- H2O + a dextran <-> glucose in the intracellular. MNXR61721_i (EC 3.2.1.70), encoded by MetaCyc_GHAD_1742_MONOMER.
- beta-D-glucose + alpha-maltotetraose <-> alpha-maltotriose + beta-maltose in the intracellular. MNXR39730_i (EC 2.4.1.25), encoded by MetaCyc_GHAD_1093_MONOMER.
- H2O + alpha-maltotriose <-> beta-maltose + alpha-D-glucose in the intracellular. MNXR39720_i (EC 3.2.1.20), encoded by MetaCyc_GHAD_1103_MONOMER.
- H2O + alpha-D-glucose <-> alpha-maltopentaose + alpha-D-glucose in the intracellular. MNXR61869_i (EC 3.2.1.1), encoded by MetaCyc_GHAD_1102_MONOMER.
- H2O + alpha-D-glucose <-> alpha-maltohexaose + alpha-D-glucose in the intracellular. MNXR61734_i (EC 3.2.1.1, 3.2.1.98), encoded by MetaCyc_GHAD_1102_MONOMER.
- phosphate + alpha-D-glucose <-> alpha-D-glucose 1-phosphate(2-) + alpha-D-glucose in the intracellular. MNXR63885_i (EC 2.4.1.1), encoded by MetaCyc_GHAD_518_MONOMER or MetaCyc_GHAD_1092_MONOMER.
- alpha-D-glucose 1-phosphate(2-) <-> a debranched limit dextrin + phosphate in the intracellular. MNXR37839_i (EC 2.4.1.1), encoded by MetaCyc_GHAD_518_MONOMER or MetaCyc_GHAD_1092_MONOMER.
- H2O + limit dextrin <-> alpha-maltotetraose + a debranched limit dextrin in the intracellular. MNXR63884_i (EC 3.2.1.33), encoded by MetaCyc_GHAD_1740_MONOMER.
- beta-D-glucose + a debranched limit dextrin <-> a limit dextrin with short branches + H2O in the intracellular. MNXR19762_i (EC 3.2.1.33), no gene assigned.
- limit dextrin <-> a limit dextrin with short branches in the intracellular. MNXR63669_i (EC 2.4.1.25), encoded by MetaCyc_GHAD_1093_MONOMER.
- alpha-maltotriose + alpha-D-glucose 1-phosphate(2-) <-> alpha-maltotetraose + phosphate in the intracellular. MNXR39737_i (EC 2.4.1.1), encoded by MetaCyc_GHAD_518_MONOMER or MetaCyc_GHAD_1092_MONOMER.
- a linear malto-oligosaccharide + phosphate <-> a linear malto-oligosaccharide + alpha-D-glucose 1-phosphate(2-) in the intracellular. MNXR37560_i (EC 2.4.1.1), encoded by MetaCyc_GHAD_518_MONOMER or MetaCyc_GHAD_1092_MONOMER.
- H2O + alpha-D-glucose 1-phosphate(2-) <-> D-glucopyranose + phosphate in the intracellular. D-Glucose-1-phosphate phosphohydrolase (EC 3.1.3.10), no gene assigned.
- alpha-maltotriose + glucan <-> D-glucopyranose + glucan in the intracellular. MNXR62592_i (EC 2.4.1.25), encoded by MetaCyc_GHAD_1093_MONOMER.
- beta-D-glucose 1-phosphate(2-) <-> alpha-D-glucose 1-phosphate(2-) in the intracellular. MNXR37313_i, no gene assigned.
- H2O + pullulans <-> alpha-maltotriose in the intracellular. MNXR59098_i (EC 3.2.1.135, 3.2.1.41, 3.2.1.54), encoded by MetaCyc_GHAD_1740_MONOMER.
- H2O + alpha,alpha-trehalose 6-phosphate(2-) <-> beta-D-glucose + beta-D-glucose 6-phosphate(2-) in the intracellular. MNXR24841_i (EC 3.2.1.93), encoded by MetaCyc_GHAD_1842_MONOMER.
- H2O + neolinustatin <-> beta-D-glucose + lotaustralin in the intracellular. MNXR63104_i (EC 3.2.1.21), encoded by MetaCyc_GHAD_1122_MONOMER or MetaCyc_GHAD_1408_MONOMER.
- beta-D-glucose + a non glucosylated glucose acceptor <-> beta-D-glucoside + H2O in the intracellular. MNXR49061_i (EC 3.2.1.21), encoded by MetaCyc_GHAD_1122_MONOMER or MetaCyc_GHAD_1408_MONOMER.
- 2 beta-D-glucose <-> beta-cellobiose + H2O in the intracellular. cellobiose glucohydrolase (EC 3.2.1.108, 3.2.1.21, 3.2.1.74), encoded by MetaCyc_GHAD_1122_MONOMER or MetaCyc_GHAD_1408_MONOMER.
- H2O + linustatin <-> beta-D-glucose + linamarin in the intracellular. MNXR63103_i (EC 3.2.1.21), encoded by MetaCyc_GHAD_1122_MONOMER or MetaCyc_GHAD_1408_MONOMER.
- H2O + cis-beta-D-glucosyl-2-hydroxycinnamate <-> beta-D-glucose + cis-2-coumarate in the intracellular. MNXR23025_i (EC 3.2.1.21), encoded by MetaCyc_GHAD_1122_MONOMER or MetaCyc_GHAD_1408_MONOMER.
- H2O + (R)-4-hydroxymandelonitrile beta-D-glucoside <-> beta-D-glucose + hydrogen cyanide + 4-hydroxybenzaldehyde in the intracellular. MNXR63102_i (EC 3.2.1.21), encoded by MetaCyc_GHAD_1122_MONOMER or MetaCyc_GHAD_1408_MONOMER.
- H2O + 3'-ketolactose <-> beta-D-glucose + 3-keto-beta-D-galactose in the intracellular. 3-Ketolactose galactohydrolase (EC 3.2.1.23), encoded by MetaCyc_GHAD_1399_MONOMER.
- H2O + alpha-lactose <-> beta-D-glucose + beta-D-galactose in the intracellular. MNXR61892_i (EC 3.2.1.108, 3.2.1.23), encoded by MetaCyc_GHAD_1399_MONOMER.
- 2 H2O + XLLG xyloglucan oligosaccharide <-> 2 beta-D-galactose + XXXG xyloglucan oligosaccharide in the intracellular. MNXR22118_i (EC 3.2.1.23), encoded by MetaCyc_GHAD_1399_MONOMER.
- H2O + XLXG xyloglucan oligosaccharide <-> beta-D-galactose + XXXG xyloglucan oligosaccharide in the intracellular. MNXR22117_i (EC 3.2.1.23), encoded by MetaCyc_GHAD_1399_MONOMER.
- H2O + XXLG xyloglucan oligosaccharide <-> beta-D-galactose + XXXG xyloglucan oligosaccharide in the intracellular. MNXR22116_i (EC 3.2.1.23), encoded by MetaCyc_GHAD_1399_MONOMER.
- H2O + a beta-D-galactoside <-> beta-D-galactose + a non galactosylated galactose acceptor in the intracellular. MNXR61701_i (EC 3.2.1.23), encoded by MetaCyc_GHAD_1399_MONOMER.
- beta-D-galactose <-> alpha-D-galactose in the intracellular. MNXR8754_i (EC 5.1.3.3, 5.1.3.-), no gene assigned.
- H(+) + alpha-D-galactose 1-phosphate(2-) + ADP <-> ATP + alpha-D-galactose in the intracellular. MNXR20373_i (EC 2.7.1.6), no gene assigned.
- H2O + methyl β-D-glucoside 6-phosphate <-> methanol + beta-D-glucose 6-phosphate(2-) in the intracellular. MNXR63976_i (EC 3.2.1.86), encoded by MetaCyc_GHAD_510_MONOMER.
- beta-D-fructofuranose + beta-D-glucose 6-phosphate(2-) <-> sucrose 6(F)-phosphate(2-) + H2O in the intracellular. MNXR19759_i (EC 3.2.1.26), encoded by MetaCyc_GHAD_1596_MONOMER.
- H(+) + 3-isopropenyl-6-oxoheptanoate <-> 7-hydroxy-4-isopropenyl-7-methyloxepan-2-one in the intracellular. MNXR24096_i (EC 1.14.13.105), no gene assigned.
- 2-acylglycerol <-> a monoacylglycerol in the intracellular. MNXR63184_i, no gene assigned.
- (6R)-5,10-methenyltetrahydrofolate + ADP + phosphate <-> (6S)-5-formyltetrahydrofolate(2-) + ATP in the intracellular. MNXR2316_i (EC 6.3.3.2), no gene assigned.
- CMP + H2O <-> cytidine + phosphate in the intracellular. RXN-14026, encoded by MetaCyc_GHAD_711_MONOMER.
- 4-fluoro-L-threonine zwitterion + acetaldehyde <-> L-threonine zwitterion + fluoroacetaldehyde in the intracellular. fluoroacetaldehyde:L-threonine aldehydetransferase (EC 2.2.1.8), no gene assigned.
- 3-methyladenine + a DNA containing a purinic site <-> a DNA with alkylated adenine + H2O in the intracellular. MNXR24216_i (EC 3.2.2.20), encoded by MetaCyc_GHAD_1860_MONOMER.
- H(+) + a 3-D-glucosyl-1,2-diacylglycerol + UDP <-> UDP-D-glucose(2-) + 1,2-diacyl-sn-glycerol in the intracellular. MNXR61542_i (EC 2.4.1.157), encoded by MetaCyc_GHAD_467_MONOMER.
- AMP + RNase II substrate with no poly-A tail <-> RNase II poly-A substrate mRNA in the intracellular. MNXR24324_i (EC 3.1.13.1), encoded by MetaCyc_GHAD_455_MONOMER.
- an insertion sequence element IS30 <-> an insertion sequence IS30 with integrated transposon in the intracellular. MNXR24206_i (EC 2.7.7.-), encoded by MetaCyc_GHAD_210_MONOMER or MetaCyc_GHAD_211_MONOMER or MetaCyc_GHAD_212_MONOMER or MetaCyc_GHAD_213_MONOMER or MetaCyc_GHAD_216_MONOMER or MetaCyc_GHAD_217_MONOMER or MetaCyc_GHAD_296_MONOMER or MetaCyc_GHAD_392_MONOMER or MetaCyc_GHAD_393_MONOMER or MetaCyc_GHAD_434_MONOMER or MetaCyc_GHAD_435_MONOMER or MetaCyc_GHAD_501_MONOMER or MetaCyc_GHAD_502_MONOMER or MetaCyc_GHAD_590_MONOMER or MetaCyc_GHAD_591_MONOMER or MetaCyc_GHAD_704_MONOMER or MetaCyc_GHAD_808_MONOMER or MetaCyc_GHAD_1105_MONOMER or MetaCyc_GHAD_1127_MONOMER or MetaCyc_GHAD_1128_MONOMER or MetaCyc_GHAD_1160_MONOMER or MetaCyc_GHAD_1355_MONOMER or MetaCyc_GHAD_1389_MONOMER or MetaCyc_GHAD_1418_MONOMER or MetaCyc_GHAD_1772_MONOMER or MetaCyc_GHAD_1973_MONOMER.
- ADP + single-stranded DNA + phosphate <-> a supercoiled duplex DNA + ATP in the intracellular. MNXR63871_i, encoded by MetaCyc_GHAD_330_MONOMER or MetaCyc_GHAD_567_MONOMER or MetaCyc_GHAD_1575_MONOMER or MetaCyc_GHAD_1942_MONOMER.
- a DNA segment <-> a DNA segment in reverse orientation in the intracellular. MNXR24194_i (EC 5.99.1.-), encoded by MetaCyc_GHAD_1858_MONOMER.
- H2O + bleomycin <-> a deamido-bleomycin in the intracellular. MNXR61793_i (EC 3.4.22.40), encoded by MetaCyc_GHAD_1462_MONOMER.
- an AP(apurinic or apyrimidinic) site created by glycosylic bond cleavage <-> a damaged DNA (purine or pyrimidine) in the intracellular. MNXR24139_i (EC 3.2.2.23), encoded by MetaCyc_GHAD_449_MONOMER.
- a C5a anaphylatoxin <-> a cleaved C5a anaphylatoxin (inactivated) in the intracellular. MNXR19870_i (EC 3.4.21.110), encoded by MetaCyc_GHAD_1774_MONOMER.
- (6S)-5,6,7,8-tetrahydrofolate + N-formylmethionyl-tRNA(fMet) <-> 10-formyltetrahydrofolate(2-) + L-methionyl-tRNA(fMet) in the intracellular. MNXR62026_i (EC 2.1.2.9), encoded by MetaCyc_GHAD_1444_MONOMER.
- ethanol + phosphate <-> ethyl phosphate(2-) + H2O in the intracellular. MNXR23435_i (EC 3.1.3.1), encoded by MetaCyc_GHAD_1022_MONOMER.
- A + alpha-D-mannose <-> H2O + alpha-D-mannoside in the intracellular. MNXR61702_i (EC 3.2.1.24), encoded by MetaCyc_GHAD_1412_MONOMER.
- H2O + chondroitin sulfate <-> chondroitin sulfate disaccharide in the intracellular. MNXR37434_i (EC 3.2.1.35), encoded by MetaCyc_GHAD_1286_MONOMER or MetaCyc_GHAD_1409_MONOMER.
- H2O + hyaluronate <-> hyaluronate in the intracellular. MNXR36894_i (EC 3.2.1.35), encoded by MetaCyc_GHAD_1286_MONOMER or MetaCyc_GHAD_1409_MONOMER.
- H2O + dermatan sulfate <-> dermatan sulfate disaccharide in the intracellular. MNXR37433_i (EC 3.2.1.35), encoded by MetaCyc_GHAD_1286_MONOMER or MetaCyc_GHAD_1409_MONOMER.
- peptidylproline (ω = 180) <-> peptidylproline (ω = 0) in the intracellular. MNXR49336_i (EC 5.2.1.8), encoded by MetaCyc_GHAD_413_MONOMER or MetaCyc_GHAD_1180_MONOMER or MetaCyc_GHAD_1437_MONOMER or MetaCyc_GHAD_1668_MONOMER or MetaCyc_GHAD_1792_MONOMER.
- H(+) + guanosine 3',5'-bis(diphosphate) + AMP <-> ATP + GDP(2-) in the intracellular. MNXR55552_i (EC 2.7.6.5), encoded by MetaCyc_GHAD_712_MONOMER or MetaCyc_GHAD_879_MONOMER or MetaCyc_GHAD_1747_MONOMER.
- H2O + dGDP + an oxidized NrdH glutaredoxin-like protein <-> GDP(2-) + a reduced NrdH glutaredoxin-like protein in the intracellular. MNXR63988_i (EC 1.17.4.-), no gene assigned.
- CDP + an oxidized NrdH glutaredoxin-like protein <-> H2O + dCDP + a reduced NrdH glutaredoxin-like protein in the intracellular. MNXR62119_i (EC 1.17.4.-), no gene assigned.
- UDP + a reduced NrdH glutaredoxin-like protein <-> H2O + dUDP + an oxidized NrdH glutaredoxin-like protein in the intracellular. MNXR63986_i (EC 1.17.4.-), no gene assigned.
- H2O + dADP + an oxidized NrdH glutaredoxin-like protein <-> ADP + a reduced NrdH glutaredoxin-like protein in the intracellular. MNXR63987_i (EC 1.17.4.-), no gene assigned.
- H(+) + AMP + Thiamine diphosphate <-> ATP + thiamine(1+) in the intracellular. MNXR57101_i (EC 2.7.6.2), encoded by MetaCyc_GHAD_266_MONOMER.
- H2O + thiamine(1+) monophosphate(2-) <-> thiamine(1+) + phosphate in the intracellular. MNXR5047_i (EC 3.1.3.2), encoded by MetaCyc_GHAD_868_MONOMER or MetaCyc_GHAD_1658_MONOMER.
- 5S rRNA precursor + 2 H2O <-> a mature 5S-rRNA + 2 oligonucleotide in the intracellular. MNXR61658_i (EC 3.1.26.8), encoded by MetaCyc_GHAD_262_MONOMER.
- N-acyl-D-glucosamine 6-phosphate <-> an N-acyl-D-mannosamine 6-phosphate in the intracellular. MNXR36979_i (EC 5.1.3.9), encoded by MetaCyc_GHAD_253_MONOMER.
- H(+) + ADP + an N-acyl-D-mannosamine 6-phosphate <-> ATP + an N-acyl-D-mannosamine in the intracellular. MNXR20574_i (EC 2.7.1.60), encoded by MetaCyc_GHAD_259_MONOMER.
- single-stranded DNA <-> a short RNA Segment in the intracellular. MNXR63873_i (EC 2.7.7.-), encoded by MetaCyc_GHAD_632_MONOMER.
- cyclobutadipyrimidine <-> DNA-Adjacent-Pyrimidines in the intracellular. MNXR61929_i (EC 4.1.99.3), encoded by MetaCyc_GHAD_1228_MONOMER.
- a tRNA pseudouridine38-40 <-> a tRNA uridine38-40 in the intracellular. MNXR48354_i (EC 5.4.99.12), encoded by MetaCyc_GHAD_1673_MONOMER.
- double-stranded DNA <-> a 5'-phosphooligonucleotide in the intracellular. MNXR63859_i (EC 3.1.11.5), encoded by MetaCyc_GHAD_1620_MONOMER.
- alpha-maltose <-> starch + H2O in the intracellular. MNXR19727_i (EC 3.2.1.1, 3.2.1.133), encoded by MetaCyc_GHAD_1103_MONOMER.
- starch + H2O <-> a large-branched glucan in the intracellular. MNXR22478_i (EC 3.2.1.1), encoded by MetaCyc_GHAD_1102_MONOMER.
- H2O + phosphatidylglycerophosphate (1-octadecenoyl(9Z), 2-palmitoyl) <-> phosphate + 1-18:1-2-16:0-phosphatidylglycerol in the intracellular. MNXR62919_i (EC 3.1.3.27), no gene assigned.
- protoporphyrinogen(2-) + 3 a menaquinone <-> 3 a menaquinol + Protoporphyrin in the intracellular. MNXR63934_i (EC 1.3.5.3), no gene assigned.
- succinate(2-) + a menaquinone <-> a menaquinol + fumarate(2-) in the intracellular. MNXR52112_i (EC 1.3.5.4), no gene assigned.
- a cis-Δ3-decenoyl-[acp] <-> a trans-Δ2-decenoyl-[acp] in the intracellular. MNXR20037_i (EC 5.3.3.14), no gene assigned.
- H2O + a glycopeptide-D-mannosyl-N4-(N-acetyl-D-glucosaminyl)2-asparagine <-> a glycopeptide-D-mannosyl-N4-N-acetyl-D-glucosamine + N-acetyl-D-glucosamine-asparagine in the intracellular. MNXR61732_i (EC 3.2.1.96), encoded by MetaCyc_GHAD_1593_MONOMER.
- H2O + a protein-L-tyrosine phosphate <-> a [protein]-L-tyrosine + phosphate in the intracellular. MNXR20666_i (EC 3.1.3.48), encoded by MetaCyc_GHAD_68_MONOMER.
- DNA combined with exogenous DNA to form a recombinational junction <-> resolution of recombinational junction formation of two intact strands in the intracellular. MNXR19655_i (EC 3.1.22.4), encoded by MetaCyc_GHAD_67_MONOMER.
- H2O + 7H-purine <-> 2 H(+) + 8-hydroxypurine in the intracellular. MNXR23438_i, no gene assigned.
- H2O + 8-hydroxypurine <-> 6,8-dihydroxypurine in the intracellular. MNXR23439_i, no gene assigned.
- H2O + hypoxanthine <-> 6,8-dihydroxypurine in the intracellular. MNXR23436_i, no gene assigned.
- H2O + 6,8-dihydroxypurine <-> 4 H(+) + urate in the intracellular. MNXR63612_i, no gene assigned.
- H2O + N-substituted aminoacyl-tRNA <-> an N-substituted amino acid + polynucleotide in the intracellular. MNXR61873_i (EC 3.1.1.29), encoded by MetaCyc_GHAD_5_MONOMER.
- polynucleotide <-> tRNA containing 5,6-dihydrouridine in the intracellular. MNXR63853_i, encoded by MetaCyc_GHAD_149_MONOMER.
- H2O + Asn-tRNA(Asn) <-> 2 H(+) + L-asparagine zwitterion + tRNA(Asn) in the intracellular. MNXR62606_i (EC 3.1.1.29), encoded by MetaCyc_GHAD_5_MONOMER.
- H2O + 1D-myo-inositol (2) monophosphate <-> myo-inositol + phosphate in the intracellular. MNXR63326_i, no gene assigned.
- H2O + myo-inositol monophosphate <-> myo-inositol + phosphate in the intracellular. MNXR37344_i (EC 3.1.3.25), encoded by MetaCyc_GHAD_986_MONOMER.
- H2O + 1D-myo-inositol 6-phosphate(2-) <-> myo-inositol + phosphate in the intracellular. MNXR58022_i (EC 3.1.3.25), no gene assigned.
- myo-inositol + phosphate <-> 1D-myo-inositol (5)-monophosphate + H2O in the intracellular. MNXR62244_i (EC 3.1.3.25), no gene assigned.
- GlcNAc-1,6-anhMurNAc-L-Ala-γ-D-Glu-DAP-D-Ala + H2O <-> N-acetyl-β-D-glucosamine(anhydrous)-N-acetylmuramate + L-alanyl-gamma-D-glutamyl-meso-diaminopimelate-D-alanine in the intracellular. MNXR24228_i (EC 3.5.1.28), encoded by MetaCyc_GHAD_60_MONOMER or MetaCyc_GHAD_532_MONOMER or MetaCyc_GHAD_698_MONOMER or MetaCyc_GHAD_699_MONOMER or MetaCyc_GHAD_1556_MONOMER.
- a cis-2-enoyl-CoA + H2O <-> a (3R)-3-hydroxyacyl-CoA in the intracellular. MNXR22956_i (EC 4.2.1.17), encoded by MetaCyc_GHAD_1551_MONOMER.
- H2O + 4-coumaroyl-CoA <-> 3-(4-hydroxyphenyl)-3-hydroxy-propionyl-CoA in the intracellular. MNXR21330_i (EC 4.2.1.17), encoded by MetaCyc_GHAD_1551_MONOMER.
- (S)-4,5-dihydroxypentane-2,3-dione <-> (2R,4S)-2-methyl-2,4-dihydroxydihydrofuran-3-one in the intracellular. MNXR62124_i, no gene assigned.
- H2O + (2R,4S)-2-methyl-2,4-dihydroxydihydrofuran-3-one <-> (2R,4S)-2-methyltetrahydrofuran-2,3,3,4-tetrol in the intracellular. MNXR62125_i, no gene assigned.
- ATP + double-stranded DNA <-> a negatively supercoiled DNA + ADP + phosphate in the intracellular. MNXR61838_i (EC 5.99.1.3), encoded by MetaCyc_GHAD_585_MONOMER or MetaCyc_GHAD_586_MONOMER or MetaCyc_GHAD_904_MONOMER.
- a negatively supercoiled DNA <-> a relaxed DNA in the intracellular. MNXR20040_i (EC 5.99.1.2), encoded by MetaCyc_GHAD_744_MONOMER or MetaCyc_GHAD_745_MONOMER or MetaCyc_GHAD_915_MONOMER.
- H(+) + N-acetyl-D-glucosamine 6-phosphate + ADP <-> N-acetyl-beta-D-glucosamine + ATP in the intracellular. MNXR20567_i (EC 2.7.1.59), encoded by MetaCyc_GHAD_1249_MONOMER.
- glycolaldehyde + 2-amino-6-(hydroxymethyl)-7,8-dihydropteridin-4-ol <-> 7,8-dihydromonapterin in the intracellular. MNXR62226_i (EC 4.1.2.25), encoded by MetaCyc_GHAD_856_MONOMER.
- hyaluronate <-> 4-deoxy-beta-D-gluc-4-enuronosyl-(1->3)-N-acetyl-D-galactosamine in the intracellular. MNXR61981_i (EC 4.2.2.1), encoded by MetaCyc_GHAD_792_MONOMER.
- a 3'-terminal unsaturated sugar + a 5'-phosphopolynucleotide <-> a DNA containing abasic site in the intracellular. MNXR20028_i (EC 4.2.99.18), encoded by MetaCyc_GHAD_766_MONOMER.
- a DNA containing a apyrimidinic site <-> a damaged DNA pyrimidine in the intracellular. MNXR24138_i (EC 4.2.99.18), encoded by MetaCyc_GHAD_766_MONOMER.
- glycine + L-tyrosine zwitterion + L-aspartate(1-) + L-lysinium(1+) + L-threonine zwitterion + L-isoleucine zwitterion + L-leucine zwitterion + L-valine zwitterion + L-argininium(1+) + L-asparagine zwitterion + glutamate(1-) + L-glutamine zwitterion + L-proline + L-histidine zwitterion + L-alanine zwitterion + L-serine + L-cysteine zwitterion + L-methionine zwitterion + L-phenylalanine + L-tryptophan zwitterion + AMP + GMP(3-) + CMP + UMP(2-) + dAMP + dGMP(2-) + dCMP(2-) + dTMP + glycogen + ATP -> ADP + phosphate + biomass in the biomass. BIOMASS_REACTION, no gene assigned.
- H2O + a phosphoprotein <-> protein polypeptide chain + phosphate in the intracellular. Phosphoprotein phosphohydrolase (EC 3.1.3.16), encoded by MetaCyc_GHAD_1442_MONOMER.
- ATP + protein polypeptide chain <-> a phosphoprotein + ADP in the intracellular. ATP:protein phosphotransferase (EC 2.7.1.13, 2.7.11.1, 2.7.11.10, 2.7.11.11, 2.7.11.12, 2.7.11.13, 2.7.11.17, 2.7.11.21, 2.7.11.22, 2.7.11.24, 2.7.11.25, 2.7.11.30, 2.7.11.8, 2.7.11.9, 2.7.12.1, 2.7.12.2), encoded by MetaCyc_GHAD_518_MONOMER or MetaCyc_GHAD_1441_MONOMER.
- ATP + an N10-formyl-tetrahydrofolate + L-glutamate <-> ADP + an N10-formyl-tetrahydrofolate + phosphate in the intracellular. MNXR37110_i (EC 6.3.2.17), no gene assigned.
- a 5,10-methylene-tetrahydrofolate + ATP + L-glutamate <-> a 5,10-methylene-tetrahydrofolate + ADP + phosphate in the intracellular. MNXR37935_i (EC 6.3.2.17), no gene assigned.
- H2O + beta-D-fructofuranoside <-> beta-D-fructofuranose + beta-D-fructofuranoside in the intracellular. MNXR63848_i (EC 3.2.1.26), encoded by MetaCyc_GHAD_1596_MONOMER.